Generated by homology with MetaCyc database (JunGeng/Microbiota-D3): UDP-N-acetylmuramoyl-pentapeptide biosynthesis I (meso-diaminopimelate containing)
Organism: Bacteroides uniformis ATCC 8492
6 reactions and 6 genes.

reaction | equation | compartment | EC | gene rule | PMID
glutamate racemase | L-glutamate <-> D-glutamate | system | 5.1.1.3 | murI [WP_005825152.1] | -
UDP-N-acetylmuramoylalanine--D-glutamate ligase;UDP-N-acetylmuramoyl-L-alaninemdashD-glutamate ligase | ATP + UDP-N-acetyl-alpha-D-muramoyl-L-alanine + D-glutamate -> ADP + H+ + phosphate + UDP-N-acetyl-alpha-D-muramoyl-L-alanyl-D-glutamate | system | 6.3.2.9 | murD [WP_034525910.1] | -
UDP-N-acetylglucosamine 1-carboxyvinyltransferase;UDP-N-acetylglucosamine enolpyruvyl transferase | phosphoenolpyruvate + UDP-N-acetyl-alpha-D-glucosamine -> phosphate + UDP-N-acetyl-alpha-D-glucosamine-enolpyruvate | system | 2.5.1.7 | murA [WP_005826979.1] | -
UDP-N-acetylenolpyruvylglucosamine reductase;UDP-N-acetylenolpyruvoylglucosamine reductase | NADPH + H+ + UDP-N-acetyl-alpha-D-glucosamine-enolpyruvate -> NADP+ + UDP-N-acetyl-alpha-D-muramate | system | 1.3.1.98 | murB [WP_005831398.1] | -
UDP-N-acetylmuramatemdashL-alanine ligase;UDP-N-acetylmuramate--L-alanine ligase;UDP-N-acetylmuramoyl--L-alanine ligase | ATP + L-alanine + UDP-N-acetyl-alpha-D-muramate -> ADP + UDP-N-acetyl-alpha-D-muramoyl-L-alanine + H+ + phosphate | system | 6.3.2.8 | WP_034525967.1 | -
D-alanyl-D-alanine-adding enzyme;UDP-N-acetylmuramoyl-tripeptide--D-alanyl-D-alanine ligase | ATP + D-alanyl-D-alanine + UDP-N-acetyl-alpha-D-muramoyl-L-alanyl-gamma-D-glutamyl-meso-2,6-diaminopimelate -> ADP + UDP-N-acetyl-alpha-D-muramoyl-L-alanyl-gamma-D-glutamyl-meso-2,6-diaminopimeloyl-D-alanyl-D-alanine + H+ + phosphate | system | 6.3.2.10 | QWU49_RS02545 [WP_005824911.1] | -